Glycerophospholipid metabolism in Staphylococcus capitis CR0101 (part 2 of 2)
Subsystem of AGORA2 Staphylococcus capitis CR0101, a genome-scale metabolic model of Staphylococcus capitis CR0101, version 2.01. It holds 161 reactions and 25 genes.

82. isopentadecanoyl-1-acylglycerol-3-phosphate O-acyltransferase, EC 2.3.1.51
   1-isopentadecanoyl-sn-glycerol 3-phosphate (13-methyl-tetradecanoyl, iso-C15) + fa3coa,Iso-C15:0 CoA Isopentadecanoyl-CoA => CoA + H+ + 1,2-diisopentadecanoyl-sn-glycerol 3-phosphate (13-methyl-tetradecanoyl, iso-C15)  (cytosol)
   Genes: g.209242.CDS.584

83. isopentadecanoyl-phosphatidate cytidylyltransferase, EC 2.7.7.41
   CTP + H+ + 1,2-diisopentadecanoyl-sn-glycerol 3-phosphate (13-methyl-tetradecanoyl, iso-C15) => CDP-1,2-diisopentadecanoylglycerol (13-methyl-tetradecanoyl, iso-C15) + Diphosphate  (cytosol)
   Genes: g.209242.CDS.585

84. isopentadecanoyl-CDPdiacylglycerolsn-glycerol-3-phosphate 3-phosphatidyltransferase, EC 2.7.8.5
   CDP-1,2-diisopentadecanoylglycerol (13-methyl-tetradecanoyl, iso-C15) + Glycerol 3-phosphate => CMP + H+ + Phosphatidylglycerophosphate (13-methyltetradecanoyl, iso-C15)  (cytosol)
   Genes: g.209242.CDS.769

85. isohexadecanoyl-glycerol-3-phosphate O-acyltransferase, EC 2.3.1.15
   Glycerol 3-phosphate + H+ + fa6coa,Iso-C16:0 CoA Isohexadecanoyl-CoA => 1-isohexadecanoyl-sn-glycerol 3-phosphate (14-methyl-pentadecanoyl, iso-C16) + CoA  (cytosol)
   Genes: g.209242.CDS.811 and g.209242.CDS.51

86. isohexadecanoyl-1-acylglycerol-3-phosphate O-acyltransferase, EC 2.3.1.51
   1-isohexadecanoyl-sn-glycerol 3-phosphate (14-methyl-pentadecanoyl, iso-C16) + fa6coa,Iso-C16:0 CoA Isohexadecanoyl-CoA => CoA + H+ + 1,2-diisohexadecanoyl-sn-glycerol 3-phosphate (14-methyl-pentadecanoyl, iso-C16)  (cytosol)
   Genes: g.209242.CDS.584

87. isohexadecanoyl-phosphatidate cytidylyltransferase, EC 2.7.7.41
   CTP + H+ + 1,2-diisohexadecanoyl-sn-glycerol 3-phosphate (14-methyl-pentadecanoyl, iso-C16) => CDP-1,2-diisohexadecanoylglycerol (14-methyl-pentadecanoyl, iso-C16) + Diphosphate  (cytosol)
   Genes: g.209242.CDS.585

88. isohexadecanoyl-CDPdiacylglycerolsn-glycerol-3-phosphate 3-phosphatidyltransferase, EC 2.7.8.5
   CDP-1,2-diisohexadecanoylglycerol (14-methyl-pentadecanoyl, iso-C16) + Glycerol 3-phosphate => CMP + H+ + Phosphatidylglycerophosphate (14-methylpentadecanoyl, iso-C16)  (cytosol)
   Genes: g.209242.CDS.769

89. isoheptadecanoyl-glycerol-3-phosphate O-acyltransferase, EC 2.3.1.15
   Glycerol 3-phosphate + fa11coa, Iso-C17:0 CoA Isoheptadecanoyl-CoA => 1-isoheptadecanoyl-sn-glycerol 3-phosphate (15-methyl-hexadecanoyl, iso-C17) + CoA  (cytosol)
   Genes: g.209242.CDS.811 and g.209242.CDS.51

90. isoheptadecanoyl-1-acylglycerol-3-phosphate O-acyltransferase, EC 2.3.1.51
   1-isoheptadecanoyl-sn-glycerol 3-phosphate (15-methyl-hexadecanoyl, iso-C17) + fa11coa, Iso-C17:0 CoA Isoheptadecanoyl-CoA => CoA + 1,2-diisoheptadecanoyl-sn-glycerol 3-phosphate (15-methyl-hexadecanoyl, iso-C17)  (cytosol)
   Genes: g.209242.CDS.584

91. isoheptadecanoyl-phosphatidate cytidylyltransferase, EC 2.7.7.41
   CTP + H+ + 1,2-diisoheptadecanoyl-sn-glycerol 3-phosphate (15-methyl-hexadecanoyl, iso-C17) => CDP-1,2-diisoheptadecanoylglycerol (15-methyl-hexadecanoyl, iso-C17) + Diphosphate  (cytosol)
   Genes: g.209242.CDS.585

92. isoheptadecanoyl-CDPdiacylglycerolsn-glycerol-3-phosphate 3-phosphatidyltransferase, EC 2.7.8.5
   CDP-1,2-diisoheptadecanoylglycerol (15-methyl-hexadecanoyl, iso-C17) + Glycerol 3-phosphate => CMP + H+ + Phosphatidylglycerophosphate (15-methyl-hexadecanoyl, iso-C17)  (cytosol)
   Genes: g.209242.CDS.769

93. isoheptadecanoyl-Phosphatidylglycerophosphate phosphohydrolase, EC 3.1.3.27
   H2O + Phosphatidylglycerophosphate (15-methyl-hexadecanoyl, iso-C17) => Phosphatidylglycerol (15-methyl-hexadecanoyl, iso-C17) + phosphate  (cytosol)

94. isoheptadecanoyl-CDPdiacylglycerol-serine O-phosphatidyltransferase, EC 2.7.8.8
   CDP-1,2-diisoheptadecanoylglycerol (15-methyl-hexadecanoyl, iso-C17) + L-serine => CMP + H+ + Phosphatidylserine (15-methyl-hexadecanoyl, iso-C17)  (cytosol)

95. isoheptadecanoyl-phosphatidylserine decarboxylase, EC 4.1.1.65
   H+ + Phosphatidylserine (15-methyl-hexadecanoyl, iso-C17) => CO2 + Phosphatidylethanolamine (15-methyl-hexadecanoyl, iso-C17)  (cytosol)

96. isoheptadecanoyl-phosphatidic acid phosphatase, EC 3.1.3.4
   H2O + 1,2-diisoheptadecanoyl-sn-glycerol 3-phosphate (15-methyl-hexadecanoyl, iso-C17) => 1,2-Diisoheptadecanoyl-sn-glycerol + phosphate  (cytosol)

97. isoheptadecanoyl-Diacylglycerol kinase, EC 2.7.1.107
   1,2-Diisoheptadecanoyl-sn-glycerol + ATP => ADP + H+ + 1,2-diisoheptadecanoyl-sn-glycerol 3-phosphate (15-methyl-hexadecanoyl, iso-C17)  (cytosol)
   Genes: g.209242.CDS.628

98. glycerol-3-phosphate cytidylyltransferase, EC 2.7.7.39
   CTP + Glycerol 3-phosphate + H+ => CDPglycerol + Diphosphate  (cytosol)
   Genes: g.209242.CDS.1504

99. Glycerol-3-Phosphate Dehydrogenase (NAD), EC 1.1.1.94
   Glycerol 3-phosphate + NAD+ <=> Dihydroxyacetone phosphate + H+ + NADH  (cytosol)
   Genes: g.209242.CDS.803 or g.209242.CDS.803

100. Alkaline Phosphatase, EC 3.1.3.1
   Dihydroxyacetone phosphate + H2O => glycerone + phosphate  (cytosol)
   Genes: g.209242.CDS.1594 or g.209242.CDS.1827

101. glycerol-3-phosphate dehydrogenase (NADP), EC 1.1.1.94
   Glycerol 3-phosphate + NADP+ => Dihydroxyacetone phosphate + H+ + NADPH  (cytosol)
   Genes: g.209242.CDS.803 or g.209242.CDS.803

102. glycerol-3-phosphate dehydrogenase (ubiquinone-8), EC 1.1.99.5
   Glycerol 3-phosphate + Ubiquinone-8 => Dihydroxyacetone phosphate + Ubiquinol-8  (cytosol)
   Genes: g.209242.CDS.789

103. glycerol-3-phosphate dehydrogenase (menaquinone-8), EC 1.1.99.5
   Glycerol 3-phosphate + Menaquinone 8 => Dihydroxyacetone phosphate + Menaquinol 8  (cytosol)
   Genes: g.209242.CDS.789

104. glycerol-3-phosphate dehydrogenase (demethylmenaquinone-8), EC 1.1.99.5
   2-Demethylmenaquinone 8 + Glycerol 3-phosphate => 2-Demethylmenaquinol 8 + Dihydroxyacetone phosphate  (cytosol)
   Genes: g.209242.CDS.789

105. glycerol 3 phosphate dehydrogenase FAD irreversible
   FAD + Glycerol 3-phosphate => Dihydroxyacetone phosphate + FADH2  (cytosol)
   Genes: g.209242.CDS.789

106. Phosphatidylserine syntase (n-C18:0), EC 2.7.8.8
   CDP-1,2-dioctadecanoylglycerol + L-serine => CMP + H+ + phosphatidylserine (dioctadecanoyl, n-C18:0)  (cytosol)

107. Phosphatidylserine decarboxylase (n-C18:0), EC 4.1.1.65
   H+ + phosphatidylserine (dioctadecanoyl, n-C18:0) => CO2 + phosphatidylethanolamine (dioctadecanoyl, n-C18:0)  (cytosol)

108. anteisopentadecanoyl-UDP-glucosyltransferase (monoglucosyl)
   1,2-Dianteisopentadecanoyl-sn-glycerol + UDPglucose <=> H+ + Monoglucosyl-1,2 dianteisopentadecanoylglycerol + UDP  (cytosol)
   Genes: g.209242.CDS.1837

109. anteisopentadecanoyl-UDP-glucosyltransferase (diglucosyl)
   Monoglucosyl-1,2 dianteisopentadecanoylglycerol + UDPglucose <=> Diglucosyl-1,2 dianteisopentadecanoylglycerol + H+ + UDP  (cytosol)
   Genes: g.209242.CDS.1837

110. apolipoprotein N acyl transferase, EC 2.3.1.-
   Acetyl-CoA + H2O + 2,3,4,5-Tetrahydrodipicolinate <=> N Acetyl L 2 amino 6 oxopimelate + CoA  (cytosol)
   Genes: g.209242.CDS.320

111. diacylglycerol kinase (n-C12:0), EC 2.7.1.107
   1,2-Diacyl-sn-glycerol (didodecanoyl, n-C12:0) + ATP => ADP + H+ + 1,2-didodecanoyl-sn-glycerol 3-phosphate  (cytosol)
   Genes: g.209242.CDS.628

112. diacylglycerol kinase (n-C14:0), EC 2.7.1.107
   1,2-Diacyl-sn-glycerol (ditetradecanoyl, n-C14:0) + ATP => ADP + H+ + 1,2-ditetradecanoyl-sn-glycerol 3-phosphate  (cytosol)
   Genes: g.209242.CDS.628

113. diacylglycerol kinase (n-C14:1), EC 2.7.1.107
   1,2-Diacyl-sn-glycerol (ditetradec-7-enoyl, n-C14:1) + ATP => ADP + H+ + 1,2-ditetradec-7-enoyl-sn-glycerol 3-phosphate  (cytosol)
   Genes: g.209242.CDS.628

114. diacylglycerol kinase (n-C16:0), EC 2.7.1.107
   1,2-Diacyl-sn-glycerol (dihexadecanoyl, n-C16:0) + ATP => ADP + H+ + 1,2-dihexadecanoyl-sn-glycerol 3-phosphate  (cytosol)
   Genes: g.209242.CDS.628

115. diacylglycerol kinase (n-C16:1), EC 2.7.1.107
   1,2-Diacyl-sn-glycerol (dihexadec-9-enoyl, n-C16:1) + ATP => ADP + H+ + 1,2-dihexadec-9-enoyl-sn-glycerol 3-phosphate  (cytosol)
   Genes: g.209242.CDS.628

116. diacylglycerol kinase (n-C18:0), EC 2.7.1.107
   1,2-Diacyl-sn-glycerol (dioctadecanoyl, n-C18:0) + ATP => ADP + H+ + 1,2-dioctadecanoyl-sn-glycerol 3-phosphate  (cytosol)
   Genes: g.209242.CDS.628

117. diacylglycerol kinase (n-C18:1), EC 2.7.1.107
   1,2-Diacyl-sn-glycerol (dioctadec-11-enoyl, n-C18:1) + ATP => ADP + H+ + 1,2-dioctadec-11-enoyl-sn-glycerol 3-phosphate  (cytosol)
   Genes: g.209242.CDS.628

118. Glycerophosphodiester Phosphodiesterase (Glycerophosphocholine), EC 3.1.4.2, 3.1.4.46
   sn-Glycero-3-phosphocholine + H2O => Choline + Glycerol 3-phosphate + H+  (cytosol)
   Genes: (g.209242.CDS.1092 or g.209242.CDS.733 or g.209242.CDS.491) or g.209242.CDS.1950

119. Choline Kinase, EC 2.7.1.32
   ATP + Choline => ADP + choline phosphate(1-) + H+  (cytosol)
   Genes: g.209242.CDS.1587

120. anteisopentadecanoyl-Diacylglycerol kinase, EC 2.7.1.107
   1,2-Dianteisopentadecanoyl-sn-glycerol + ATP => ADP + H+ + 1,2-dianteisopentadecanoyl-sn-glycerol 3-phosphate (12-methyl-tetradecanoyl, anteiso-C15)  (cytosol)
   Genes: g.209242.CDS.628

121. isohexadecanoyl-Diacylglycerol kinase, EC 2.7.1.107
   1,2-Diisohexadecanoyl-sn-glycerol + ATP => ADP + H+ + 1,2-diisohexadecanoyl-sn-glycerol 3-phosphate (14-methyl-pentadecanoyl, iso-C16)  (cytosol)
   Genes: g.209242.CDS.628

122. isopentadecanoyl-Diacylglycerol kinase, EC 2.7.1.107
   1,2-Diisopentadecanoyl-sn-glycerol + ATP => ADP + H+ + 1,2-diisopentadecanoyl-sn-glycerol 3-phosphate (13-methyl-tetradecanoyl, iso-C15)  (cytosol)
   Genes: g.209242.CDS.628

123. isotetradecanoyl-Diacylglycerol kinase, EC 2.7.1.107
   1,2-Diisotetradecanoyl-sn-glycerol + ATP => ADP + H+ + 1,2-diisotetradecanoyl-sn-glycerol 3-phosphate (12-methyl-tridecanoyl, iso-C14)  (cytosol)
   Genes: g.209242.CDS.628

124. Lysophospholipase L1 (2-acylglycerophosphoethanolamine, n-C12:0), EC 3.1.1.5
   1-Acyl-sn-glycero-3-phosphoethanolamine (n-C12:0) + H2O => laurate + sn-Glycero-3-phosphoethanolamine + H+  (cytosol)
   Genes: g.209242.CDS.195 or g.209242.CDS.192

125. Glycerophosphodiester phosphodiesterase (Glycerophosphoethanolamine), EC 3.1.4.46
   sn-Glycero-3-phosphoethanolamine + H2O => Ethanolamine + Glycerol 3-phosphate + H+  (cytosol)
   Genes: (g.209242.CDS.733 or g.209242.CDS.1092 or g.209242.CDS.491) or g.209242.CDS.1950

126. Lysophospholipase L1 (2-acylglycerophosphoethanolamine, n-C14:0), EC 3.1.1.5
   1-Acyl-sn-glycero-3-phosphoethanolamine (n-C14:0) + H2O => sn-Glycero-3-phosphoethanolamine + H+ + tetradecanoate (n-C14:0)  (cytosol)
   Genes: g.209242.CDS.192 or g.209242.CDS.195

127. Lysophospholipase L1 (2-acylglycerophosphoethanolamine, n-C14:1), EC 3.1.1.5
   1-Acyl-sn-glycero-3-phosphoethanolamine (n-C14:1) + H2O => sn-Glycero-3-phosphoethanolamine + H+ + tetradecenoate (n-C14:1)  (cytosol)
   Genes: g.209242.CDS.192 or g.209242.CDS.195

128. Lysophospholipase L1 (2-acylglycerophosphoethanolamine, n-C16:0), EC 3.1.1.5
   1-Acyl-sn-glycero-3-phosphoethanolamine (n-C16:0) + H2O => sn-Glycero-3-phosphoethanolamine + H+ + Hexadecanoate (n-C16:0)  (cytosol)
   Genes: g.209242.CDS.195 or g.209242.CDS.192

129. Lysophospholipase L1 (2-acylglycerophosphoethanolamine, n-C16:1), EC 3.1.1.5
   1-Acyl-sn-glycero-3-phosphoethanolamine (n-C16:1) + H2O => sn-Glycero-3-phosphoethanolamine + H+ + Hexadecenoate (n-C16:1)  (cytosol)
   Genes: g.209242.CDS.195 or g.209242.CDS.192

130. Lysophospholipase L1 (2-acylglycerophosphoethanolamine, n-C18:0), EC 3.1.1.5
   1-Acyl-sn-glycero-3-phosphoethanolamine (n-C18:0) + H2O => sn-Glycero-3-phosphoethanolamine + H+ + octadecanoate (n-C18:0)  (cytosol)
   Genes: g.209242.CDS.192 or g.209242.CDS.195

131. Lysophospholipase L1 (2-acylglycerophosphoethanolamine, n-C18:1), EC 3.1.1.5
   1-Acyl-sn-glycero-3-phosphoethanolamine (n-C18:1) + H2O => sn-Glycero-3-phosphoethanolamine + H+ + octadecenoate (n-C18:1)  (cytosol)
   Genes: g.209242.CDS.192 or g.209242.CDS.195

132. Lysophospholipase L1 (2-acylglycerophosphoglycerol, n-C12:0), EC 3.1.1.5
   1-Acyl-sn-glycero-3-phosphoglycerol (n-C12:0) + H2O => laurate + Glycerophosphoglycerol + H+  (cytosol)
   Genes: g.209242.CDS.192 or g.209242.CDS.195

133. Glycerophosphodiester phosphodiesterase (Glycerophosphoglycerol), EC 3.1.4.46
   Glycerophosphoglycerol + H2O => Glycerol 3-phosphate + Glycerol + H+  (cytosol)
   Genes: (g.209242.CDS.1092 or g.209242.CDS.491 or g.209242.CDS.733) or g.209242.CDS.1950

134. Lysophospholipase L1 (2-acylglycerophosphoglycerol, n-C14:0), EC 3.1.1.5
   1-Acyl-sn-glycero-3-phosphoglycerol (n-C14:0) + H2O => Glycerophosphoglycerol + H+ + tetradecanoate (n-C14:0)  (cytosol)
   Genes: g.209242.CDS.192 or g.209242.CDS.195

135. Lysophospholipase L1 (2-acylglycerophosphoglycerol, n-C14:1), EC 3.1.1.5
   1-Acyl-sn-glycero-3-phosphoglycerol (n-C14:1) + H2O => Glycerophosphoglycerol + H+ + tetradecenoate (n-C14:1)  (cytosol)
   Genes: g.209242.CDS.192 or g.209242.CDS.195

136. Lysophospholipase L1 (2-acylglycerophosphoglycerol, n-C16:0), EC 3.1.1.5
   1-Acyl-sn-glycero-3-phosphoglycerol (n-C16:0) + H2O => Glycerophosphoglycerol + H+ + Hexadecanoate (n-C16:0)  (cytosol)
   Genes: g.209242.CDS.192 or g.209242.CDS.195

137. Lysophospholipase L1 (2-acylglycerophosphoglycerol, n-C16:1), EC 3.1.1.5
   1-Acyl-sn-glycero-3-phosphoglycerol (n-C16:1) + H2O => Glycerophosphoglycerol + H+ + Hexadecenoate (n-C16:1)  (cytosol)
   Genes: g.209242.CDS.192 or g.209242.CDS.195

138. Lysophospholipase L1 (2-acylglycerophosphoglycerol, n-C18:0), EC 3.1.1.5
   1-Acyl-sn-glycero-3-phosphoglycerol (n-C18:0) + H2O => Glycerophosphoglycerol + H+ + octadecanoate (n-C18:0)  (cytosol)
   Genes: g.209242.CDS.192 or g.209242.CDS.195

139. Lysophospholipase L1 (2-acylglycerophosphoglycerol, n-C18:1), EC 3.1.1.5
   1-Acyl-sn-glycero-3-phosphoglycerol (n-C18:1) + H2O => Glycerophosphoglycerol + H+ + octadecenoate (n-C18:1)  (cytosol)
   Genes: g.209242.CDS.192 or g.209242.CDS.195

140. Lysophospholipase L2 (2-acylglycerophosphotidate, n-C12:0), EC 3.1.1.5
   2-dodecanoyl-sn-glycerol 3-phosphate + H2O => laurate + Glycerol 3-phosphate + 2 H+  (cytosol)
   Genes: g.209242.CDS.192 or g.209242.CDS.195

141. Lysophospholipase L2 (2-acylglycerophosphotidate, n-C14:0), EC 3.1.1.5
   2-tetradecanoyl-sn-glycerol 3-phosphate + H2O => Glycerol 3-phosphate + 2 H+ + tetradecanoate (n-C14:0)  (cytosol)
   Genes: g.209242.CDS.192 or g.209242.CDS.195

142. Lysophospholipase L2 (2-acylglycerophosphotidate, n-C14:1), EC 3.1.1.5
   2-tetradec-7-enoyl-sn-glycerol 3-phosphate + H2O => Glycerol 3-phosphate + 2 H+ + tetradecenoate (n-C14:1)  (cytosol)
   Genes: g.209242.CDS.195 or g.209242.CDS.192

143. Lysophospholipase L2 (2-acylglycerophosphotidate, n-C16:0), EC 3.1.1.5
   2-hexadecanoyl-sn-glycerol 3-phosphate + H2O => Glycerol 3-phosphate + 2 H+ + Hexadecanoate (n-C16:0)  (cytosol)
   Genes: g.209242.CDS.195 or g.209242.CDS.192

144. Lysophospholipase L2 (2-acylglycerophosphotidate, n-C16:1), EC 3.1.1.5
   2-hexadec-9-enoyl-sn-glycerol 3-phosphate + H2O => Glycerol 3-phosphate + 2 H+ + Hexadecenoate (n-C16:1)  (cytosol)
   Genes: g.209242.CDS.192 or g.209242.CDS.195

145. Lysophospholipase L2 (2-acylglycerophosphotidate, n-C18:0), EC 3.1.1.5
   2-octadecanoyl-sn-glycerol 3-phosphate + H2O => Glycerol 3-phosphate + 2 H+ + octadecanoate (n-C18:0)  (cytosol)
   Genes: g.209242.CDS.195 or g.209242.CDS.192

146. Lysophospholipase L2 (2-acylglycerophosphotidate, n-C18:1), EC 3.1.1.5
   2-octadec-11-enoyl-sn-glycerol 3-phosphate + H2O => Glycerol 3-phosphate + 2 H+ + octadecenoate (n-C18:1)  (cytosol)
   Genes: g.209242.CDS.195 or g.209242.CDS.192

147. Lysophospholipase L2 (2-acylglycerophosphoethanolamine, n-C12:0), EC 3.1.1.5
   2-Acyl-sn-glycero-3-phosphoethanolamine (n-C12:0) + H2O => laurate + sn-Glycero-3-phosphoethanolamine + H+  (cytosol)
   Genes: g.209242.CDS.192 or g.209242.CDS.195

148. Lysophospholipase L2 (2-acylglycerophosphoethanolamine, n-C14:0), EC 3.1.1.5
   2-Acyl-sn-glycero-3-phosphoethanolamine (n-C14:0) + H2O => sn-Glycero-3-phosphoethanolamine + H+ + tetradecanoate (n-C14:0)  (cytosol)
   Genes: g.209242.CDS.195 or g.209242.CDS.192

149. Lysophospholipase L2 (2-acylglycerophosphoethanolamine, n-C14:1), EC 3.1.1.5
   2-Acyl-sn-glycero-3-phosphoethanolamine (n-C14:1) + H2O => sn-Glycero-3-phosphoethanolamine + H+ + tetradecenoate (n-C14:1)  (cytosol)
   Genes: g.209242.CDS.195 or g.209242.CDS.192

150. Lysophospholipase L2 (2-acylglycerophosphoethanolamine, n-C16:0), EC 3.1.1.5
   2-Acyl-sn-glycero-3-phosphoethanolamine (n-C16:0) + H2O => sn-Glycero-3-phosphoethanolamine + H+ + Hexadecanoate (n-C16:0)  (cytosol)
   Genes: g.209242.CDS.195 or g.209242.CDS.192

151. Lysophospholipase L2 (2-acylglycerophosphoethanolamine, n-C16:1), EC 3.1.1.5
   2-Acyl-sn-glycero-3-phosphoethanolamine (n-C16:1) + H2O => sn-Glycero-3-phosphoethanolamine + H+ + Hexadecenoate (n-C16:1)  (cytosol)
   Genes: g.209242.CDS.192 or g.209242.CDS.195

152. Lysophospholipase L2 (2-acylglycerophosphoethanolamine, n-C18:0), EC 3.1.1.5
   2-Acyl-sn-glycero-3-phosphoethanolamine (n-C18:0) + H2O => sn-Glycero-3-phosphoethanolamine + H+ + octadecanoate (n-C18:0)  (cytosol)
   Genes: g.209242.CDS.195 or g.209242.CDS.192

153. Lysophospholipase L2 (2-acylglycerophosphoethanolamine, n-C18:1), EC 3.1.1.5
   2-Acyl-sn-glycero-3-phosphoethanolamine (n-C18:1) + H2O => sn-Glycero-3-phosphoethanolamine + H+ + octadecenoate (n-C18:1)  (cytosol)
   Genes: g.209242.CDS.192 or g.209242.CDS.195

154. Lysophospholipase L2 (2-acylglycerophosphoglycerol, n-C12:0), EC 3.1.1.5
   2-Acyl-sn-glycero-3-phosphoglycerol (n-C12:0) + H2O => laurate + Glycerophosphoglycerol + H+  (cytosol)
   Genes: g.209242.CDS.195 or g.209242.CDS.192

155. Lysophospholipase L2 (2-acylglycerophosphoglycerol, n-C14:0), EC 3.1.1.5
   2-Acyl-sn-glycero-3-phosphoglycerol (n-C14:0) + H2O => Glycerophosphoglycerol + H+ + tetradecanoate (n-C14:0)  (cytosol)
   Genes: g.209242.CDS.195 or g.209242.CDS.192

156. Lysophospholipase L2 (2-acylglycerophosphoglycerol, n-C14:1), EC 3.1.1.5
   2-Acyl-sn-glycero-3-phosphoglycerol (n-C14:1) + H2O => Glycerophosphoglycerol + H+ + tetradecenoate (n-C14:1)  (cytosol)
   Genes: g.209242.CDS.192 or g.209242.CDS.195

157. Lysophospholipase L2 (2-acylglycerophosphoglycerol, n-C16:0), EC 3.1.1.5
   2-Acyl-sn-glycero-3-phosphoglycerol (n-C16:0) + H2O => Glycerophosphoglycerol + H+ + Hexadecanoate (n-C16:0)  (cytosol)
   Genes: g.209242.CDS.195 or g.209242.CDS.192

158. Lysophospholipase L2 (2-acylglycerophosphoglycerol, n-C16:1), EC 3.1.1.5
   2-Acyl-sn-glycero-3-phosphoglycerol (n-C16:1) + H2O => Glycerophosphoglycerol + H+ + Hexadecenoate (n-C16:1)  (cytosol)
   Genes: g.209242.CDS.195 or g.209242.CDS.192

159. Lysophospholipase L2 (2-acylglycerophosphoglycerol, n-C18:0), EC 3.1.1.5
   2-Acyl-sn-glycero-3-phosphoglycerol (n-C18:0) + H2O => Glycerophosphoglycerol + H+ + octadecanoate (n-C18:0)  (cytosol)
   Genes: g.209242.CDS.195 or g.209242.CDS.192

160. Lysophospholipase L2 (2-acylglycerophosphoglycerol, n-C18:1), EC 3.1.1.5
   2-Acyl-sn-glycero-3-phosphoglycerol (n-C18:1) + H2O => Glycerophosphoglycerol + H+ + octadecenoate (n-C18:1)  (cytosol)
   Genes: g.209242.CDS.195 or g.209242.CDS.192

161. Phosphoethanolamine Cytidyltransferase, EC 2.7.7.14
   CTP + O-phosphonatoethanaminium(1-) + H+ => CDP-ethanolamine(1-) + Diphosphate  (cytosol)
   Genes: g.209242.CDS.211